KBase model GCF_001302585.1: Lipopolysaccharide Biosynthesis / Recycling
Organism: Kibdelosporangium phytohabitans
10 reactions.
The model file names no subsystems; reactions are grouped by the subsystem or pathway that their identifiers have in BiGG, VMH, KEGG or MetaCyc, so a group may be only a fragment of its pathway.

- ATP + heptosyl-heptosyl-kdo2-lipidA -> ADP + 4 H+ + phospho-heptosyl-heptosyl-kdo2-lipidA in the cytosol. LPS heptose kinase I (LPS core synthesis), no gene assigned.
- ADP-L-glycero-D-manno-heptose + phospho-heptosyl-heptosyl-kdo2-lipidA -> ADP + heptosyl-phospho-heptosyl-heptosyl-kdo2-lipidA in the cytosol. heptosyltransferase III (LPS core synthesis), no gene assigned.
- ATP + heptosyl-phospho-heptosyl-heptosyl-kdo2-lipidA -> ADP + H+ + phospho-heptosyl-phospho-heptosyl-heptosyl-kdo2-lipidA in the cytosol. LPS heptose kinase II (LPS core synthesis), no gene assigned.
- CMP-KDO + phospho-heptosyl-phospho-heptosyl-heptosyl-kdo2-lipidA -> CMP + H+ + kdo-phospho-heptosyl-phospho-heptosyl-heptosyl-kdo2-lipidA in the cytosol. 3-deoxy-D-manno-octulosonic acid transferase III (LPS core biosynthesis), no gene assigned.
- 4 H+ + dTDP-rhamnose + kdo-phospho-heptosyl-phospho-heptosyl-heptosyl-kdo2-lipidA -> dTDP + inner core oligosaccharide lipid A in the cytosol. rhamnosyltransferase I (LPS core biosynthesis), no gene assigned.
- UDP-glucose + inner core oligosaccharide lipid A -> UDP + 4 H+ + glucosyl-inner core oligosaccharide lipid A in the cytosol. glucosyltransferase I (LPS core synthesis), no gene assigned.
- UDP-glucose + glucosyl-inner core oligosaccharide lipid A -> UDP + galactosyl-glucosyl-inner core oligosaccharide lipid A in the cytosol. galactosyltransferase I (LPS core synthesis), no gene assigned.
- UDP-glucose + galactosyl-glucosyl-inner core oligosaccharide lipid A -> UDP + glucosyl-galactosyl-glucosyl-inner core oligosaccharide lipid A in the cytosol. glucosyltransferase II (LPS core synthesis), no gene assigned.
- UDP-glucose + glucosyl-galactosyl-glucosyl-inner core oligosaccharide lipid A -> UDP + glucosyl-glucosyl-galactosyl-glucosyl-inner core oligosaccharide lipid A in the cytosol. glucosyltransferase III (LPS core synthesis), no gene assigned.
- ADP-L-glycero-D-manno-heptose + glucosyl-glucosyl-galactosyl-glucosyl-inner core oligosaccharide lipid A -> ADP + core oligosaccharide lipid A in the cytosol. heptosyltransferase IV (LPS core synthesis), no gene assigned.